Glutathione metabolism in Ureaplasma urealyticum serovar 9 str ATCC 33175
Subsystem of AGORA2 Ureaplasma urealyticum serovar 9 str ATCC 33175, a genome-scale metabolic model of Ureaplasma urealyticum serovar 9 str ATCC 33175, version 2.01. It holds 3 reactions and 3 genes.

- L-cysteinylglycine + H2O => L-cysteine + Glycine in the cytosol. Alanyl Aminopeptidase (Cys-Gly) (EC 3.4.11.1, 3.4.11.2, 3.4.11.23, 3.4.13.-, 3.4.13.18), encoded by UUR9_RS01430 or UUR9_RS03235.
- 15(S)-HPETE(1-) + 2 Reduced glutathione <=> Oxidized glutathione + H2O + (15S)-15-Hydroxy-5,8,11-cis-13-trans-eicosatetraenoate in the cytosol. Glutathione: 15-HPETE oxidoreductase, encoded by WP_004025630.1.
- 2 Reduced glutathione + Hydrogen peroxide => Oxidized glutathione + 2 H2O in the cytosol. Glutathione Peroxidase (EC 1.11.1.9), encoded by WP_004025630.1 or WP_004025630.1.

Genes: UUR9_RS01430, UUR9_RS03235, WP_004025630.1